iSbBS512_1146 (pascalaldo/bigg_models_data): Murein Biosynthesis
Organism: an organism or community that the file does not name
15 reactions and 10 genes.
The model file names no subsystems; reactions are grouped by the subsystem or pathway that their identifiers have in BiGG, VMH, KEGG or MetaCyc, so a group may be only a fragment of its pathway.

1. murein polymerizing transglycosylase
   2 Undecaprenyl-diphospho-N-acetylmuramoyl-(N-acetylglucosamine)-L-ala-D-glu-meso-2,6-diaminopimeloyl-D-ala-D-ala [cytosol] → 2 H+ [cytosol] + two linked disacharide pentapeptide murein units (uncrosslinked, middle of chain) [periplasm] + 2 Undecaprenyl diphosphate [cytosol]
   Genes: (SbBS512_E3773 and SbBS512_E2257) or (SbBS512_E0140 and SbBS512_E2257) or (SbBS512_E2257 and SbBS512_E2894)

2. murein crosslinking transpeptidase 1A:(A2pm->D-ala) (periplasm)
   two linked disacharide pentapeptide murein units (uncrosslinked, middle of chain) → D-Alanine + two disacharide linked murein units, pentapeptide crosslinked tetrapeptide (A2pm->D-ala) (middle of chain)  (periplasm)
   Genes: SbBS512_E0077 or SbBS512_E0616 or SbBS512_E0140 or SbBS512_E3773

3. murein D,D-carboxypeptidase (murein5px4p) (periplasm), EC 3.4.16.4
   H2O + two disacharide linked murein units, pentapeptide crosslinked tetrapeptide (A2pm->D-ala) (middle of chain) → D-Alanine + two disacharide linked murein units, tetrapeptide corsslinked tetrapeptide (A2pm->D-ala) (middle of chain)  (periplasm)
   Genes: SbBS512_E0619 or SbBS512_E3588 or SbBS512_E2506 or SbBS512_E1225

4. murein L,D-carboxypeptidase (murein5px4p) (periplasm), EC 3.4.17.13
   H2O + two disacharide linked murein units, pentapeptide crosslinked tetrapeptide (A2pm->D-ala) (middle of chain) → D-Alanyl-D-alanine + two disacharide linked murein units, tripeptide crosslinked tetrapeptide (A2pm->D-ala) (middle of chain)  (periplasm)

5. murein crosslinking transpeptidase 1B:(A2pm->A2pm) (periplasm)
   two linked disacharide pentapeptide murein units (uncrosslinked, middle of chain) → D-Alanyl-D-alanine + two disacharide linked murein units, pentapeptide corsslinked tripeptide (A2pm->A2pm) (middle of chain)  (periplasm)
   Genes: SbBS512_E0140 or SbBS512_E3773

6. murein L,D-carboxypeptidase (murein5px3p) (periplasm), EC 3.4.17.13
   H2O + two disacharide linked murein units, pentapeptide corsslinked tripeptide (A2pm->A2pm) (middle of chain) → D-Alanyl-D-alanine + two disacharide linked murein units, tripeptide crosslinked tripeptide (A2pm->A2pm) (middle of chain)  (periplasm)

7. murein D,D-carboxypeptidase (murein5p5p) (periplasm), EC 3.4.16.4
   H2O + two linked disacharide pentapeptide murein units (uncrosslinked, middle of chain) → D-Alanine + two linked disacharide pentapeptide and tetrapeptide murein units (uncrosslinked, middle of chain)  (periplasm)
   Genes: SbBS512_E0619 or SbBS512_E3588 or SbBS512_E2506 or SbBS512_E1225

8. murein D,D-carboxypeptidase (murein5p4p) (periplasm), EC 3.4.16.4
   H2O + two linked disacharide pentapeptide and tetrapeptide murein units (uncrosslinked, middle of chain) → D-Alanine + two linked disacharide tetrapeptide murein units (uncrosslinked, middle of chain)  (periplasm)
   Genes: SbBS512_E0619 or SbBS512_E3588 or SbBS512_E2506 or SbBS512_E1225

9. murein L,D-carboxypeptidase (murein4p4p) (periplasm), EC 3.4.17.13
   H2O + two linked disacharide tetrapeptide murein units (uncrosslinked, middle of chain) → D-Alanine + two linked disacharide tetrapeptide and tripeptide murein units (uncrosslinked, middle of chain)  (periplasm)

10. murein L,D-carboxypeptidase (murein4p3p) (periplasm), EC 3.4.17.13
   H2O + two linked disacharide tetrapeptide and tripeptide murein units (uncrosslinked, middle of chain) → D-Alanine + two linked disacharide tripeptide murein units (uncrosslinked, middle of chain)  (periplasm)

11. murein L,D-carboxypeptidase (murein5p5p) (periplasm), EC 3.4.17.13
   H2O + two linked disacharide pentapeptide murein units (uncrosslinked, middle of chain) → D-Alanyl-D-alanine + two linked disacharide pentapeptide and tripeptide murein units (uncrosslinked, middle of chain)  (periplasm)

12. murein D,D-carboxypeptidase (murein5p3p) (periplasm), EC 3.4.16.4
   H2O + two linked disacharide pentapeptide and tripeptide murein units (uncrosslinked, middle of chain) → D-Alanine + two linked disacharide tetrapeptide and tripeptide murein units (uncrosslinked, middle of chain)  (periplasm)
   Genes: SbBS512_E0619 or SbBS512_E3588 or SbBS512_E2506 or SbBS512_E1225

13. murein polymerizing transglycosylase 2 (three linked units)
   two linked disacharide pentapeptide murein units (uncrosslinked, middle of chain) [periplasm] + Undecaprenyl-diphospho-N-acetylmuramoyl-(N-acetylglucosamine)-L-ala-D-glu-meso-2,6-diaminopimeloyl-D-ala-D-ala [cytosol] → H+ [cytosol] + three linked disacharide pentapeptide murein units (uncrosslinked, middle of chain) [periplasm] + Undecaprenyl diphosphate [cytosol]
   Genes: (SbBS512_E3773 and SbBS512_E2257) or (SbBS512_E0140 and SbBS512_E2257) or (SbBS512_E2257 and SbBS512_E2894)

14. murein crosslinking transpeptidase 1A:(A2pm->D-ala) (periplasm)
   three linked disacharide pentapeptide murein units (uncrosslinked, middle of chain) → 2 D-Alanine + three disacharide linked murein units (pentapeptide crosslinked tetrapeptide (A2pm->D-ala) tetrapeptide corsslinked tetrapeptide (A2pm->D-ala)) (middle of chain)  (periplasm)
   Genes: SbBS512_E0077 or SbBS512_E0616 or SbBS512_E3773 or SbBS512_E0140

15. murein D,D-carboxypeptidase (murein5px4px4p) (periplasm), EC 3.4.16.4
   H2O + three disacharide linked murein units (pentapeptide crosslinked tetrapeptide (A2pm->D-ala) tetrapeptide corsslinked tetrapeptide (A2pm->D-ala)) (middle of chain) → D-Alanine + three disacharide linked murein units (tetrapeptide crosslinked tetrapeptide (A2pm->D-ala) & tetrapeptide corsslinked tetrapeptide (A2pm->D-ala)) (middle of chain)  (periplasm)
   Genes: SbBS512_E0619 or SbBS512_E3588 or SbBS512_E2506 or SbBS512_E1225

Genes: SbBS512_E0077, SbBS512_E0616, SbBS512_E0140, SbBS512_E3773, SbBS512_E0619, SbBS512_E3588, SbBS512_E2506, SbBS512_E1225, SbBS512_E2257, SbBS512_E2894